Metabolic pathways - Salmonella enterica subsp. enterica serovar Typhimurium DT104 (part 2 of 10)
KEGG pathway send01100
Organism: Salmonella enterica subsp. enterica serovar Typhimurium DT104 (Prokaryotes > Bacteria > Enterobacteria > Salmonella)
Projected from a reference pathway through KEGG orthologs, so not all of it need apply to this organism.

Citrate cycle (TCA cycle, Krebs cycle) (module M00009, complete in this genome):
2) Citrate <=> Isocitrate. Citrate <=> cis-Aconitate + H2O (R01325, EC 4.2.1.3). Catalysed by aconitate hydratase: acnA (DT104_16821); aconitate hydratase 2 / 2-methylisocitrate dehydratase: acnB (DT104_01631). Then: Isocitrate <=> cis-Aconitate + H2O (R01900, EC 4.2.1.3). Catalysed by aconitate hydratase: acnA; aconitate hydratase 2 / 2-methylisocitrate dehydratase: acnB. Alternatively: Citrate <=> Isocitrate (R01324, EC 4.2.1.3). Catalysed by aconitate hydratase: acnA; aconitate hydratase 2 / 2-methylisocitrate dehydratase: acnB.
3) Isocitrate <=> 2-Oxoglutarate. Isocitrate + NADP+ <=> Oxalosuccinate + NADPH + H+ (R01899, EC 1.1.1.42). Catalysed by isocitrate dehydrogenase: icdA (DT104_12181). Then: Oxalosuccinate <=> 2-Oxoglutarate + CO2 (R00268, EC 1.1.1.42). Catalysed by isocitrate dehydrogenase: icdA. Alternatively: Isocitrate + NADP+ <=> 2-Oxoglutarate + CO2 + NADPH + H+ (R00267, EC 1.1.1.42). Catalysed by isocitrate dehydrogenase: icdA.
4) 2-Oxoglutarate + Enzyme N6-(lipoyl)lysine => [Dihydrolipoyllysine-residue succinyltransferase] S-succinyldihydrolipoyllysine. 2-Oxoglutarate + Thiamin diphosphate <=> 3-Carboxy-1-hydroxypropyl-ThPP + CO2 (R00621, EC 1.2.4.2). Catalysed by 2-oxoglutarate dehydrogenase E1 component: sucA (DT104_07581). Then: 3-Carboxy-1-hydroxypropyl-ThPP + Enzyme N6-(lipoyl)lysine <=> [Dihydrolipoyllysine-residue succinyltransferase] S-succinyldihydrolipoyllysine + Thiamin diphosphate (R03316, EC 1.2.4.2). Catalysed by 2-oxoglutarate dehydrogenase E1 component: sucA. Alternatively: 2-Oxoglutarate + Enzyme N6-(lipoyl)lysine <=> [Dihydrolipoyllysine-residue succinyltransferase] S-succinyldihydrolipoyllysine + CO2 (R01700, EC 1.2.4.2). Catalysed by 2-oxoglutarate dehydrogenase E1 component: sucA.
5) [Dihydrolipoyllysine-residue succinyltransferase] S-succinyldihydrolipoyllysine => Succinyl-CoA + Enzyme N6-(dihydrolipoyl)lysine. Succinyl-CoA + Enzyme N6-(dihydrolipoyl)lysine <=> CoA + [Dihydrolipoyllysine-residue succinyltransferase] S-succinyldihydrolipoyllysine (R02570, EC 2.3.1.61). Catalysed by 2-oxoglutarate dehydrogenase E2 component (dihydrolipoamide succinyltransferase): sucB (DT104_07591).
6) Enzyme N6-(dihydrolipoyl)lysine <=> Enzyme N6-(lipoyl)lysine. Enzyme N6-(dihydrolipoyl)lysine + NAD+ <=> Enzyme N6-(lipoyl)lysine + NADH + H+ (R07618, EC 1.8.1.4). Catalysed by dihydrolipoyl dehydrogenase: lpdA (DT104_01591).
7) Succinyl-CoA <=> Succinate. ATP + Succinate + CoA <=> ADP + Orthophosphate + Succinyl-CoA (R00405, EC 6.2.1.5). Catalysed by succinyl-CoA synthetase alpha subunit: sucD (DT104_07611); succinyl-CoA synthetase beta subunit: sucC (DT104_07601).
8) Succinate <=> Fumarate. Quinone + Succinate <=> Hydroquinone + Fumarate (R02164, EC 1.3.5.1). Catalysed by succinate dehydrogenase flavoprotein subunit: sdhA (DT104_07561); succinate dehydrogenase iron-sulfur subunit: sdhB (DT104_07571); succinate dehydrogenase cytochrome b subunit: sdhC (DT104_07541); succinate dehydrogenase membrane anchor subunit: sdhD (DT104_07551); succinate dehydrogenase flavoprotein subunit: frdA (DT104_43351); succinate dehydrogenase iron-sulfur subunit: frdB (DT104_43341); succinate dehydrogenase subunit C: frdC (DT104_43331); succinate dehydrogenase subunit D: frdD (DT104_43321).
9) Fumarate <=> (S)-Malate. (S)-Malate <=> Fumarate + H2O (R01082, EC 4.2.1.2). Catalysed by fumarate hydratase D: DT104_13651; fumarate hydratase, class I: fumA (DT104_14391), fumB (DT104_42951); fumarate hydratase subunit alpha: DT104_07791; fumarate hydratase subunit beta: DT104_07781; fumarate hydratase, class II: fumC (DT104_14411).
10) (S)-Malate <=> Oxaloacetate. (S)-Malate + NAD+ <=> Oxaloacetate + NADH + H+ (R00342, EC 1.1.1.37). Catalysed by malate dehydrogenase: mdh (DT104_33511).

Valine/isoleucine biosynthesis, pyruvate => valine / 2-oxobutanoate => isoleucine (module M00019, complete in this genome):
1) Pyruvate <=> (S)-2-Acetolactate. (S)-2-Acetolactate + CO2 <=> 2 Pyruvate (R00226, EC 2.2.1.6). Catalysed by acetolactate synthase I/II/III large subunit: ilvI (DT104_01211), ilvB (DT104_37801), ilvG (DT104_39191); acetolactate synthase I/III small subunit: ilvH (DT104_01221), ilvN (DT104_37791); acetolactate synthase II small subunit: ilvM (DT104_39201).
2) (S)-2-Acetolactate <=> 3-Hydroxy-3-methyl-2-oxobutanoic acid (R05071, EC 1.1.1.86). Catalysed by ketol-acid reductoisomerase: ilvC (DT104_39271).
3) 3-Hydroxy-3-methyl-2-oxobutanoic acid => (R)-2,3-Dihydroxy-3-methylbutanoate. (R)-2,3-Dihydroxy-3-methylbutanoate + NADP+ <=> 3-Hydroxy-3-methyl-2-oxobutanoic acid + NADPH + H+ (R04440, EC 1.1.1.86). Catalysed by ketol-acid reductoisomerase: ilvC.
* Alternative to steps 2-3: (S)-2-Acetolactate => (R)-2,3-Dihydroxy-3-methylbutanoate. (R)-2,3-Dihydroxy-3-methylbutanoate + NADP+ <=> (S)-2-Acetolactate + NADPH + H+ (R04439, EC 1.1.1.86). Catalysed by ketol-acid reductoisomerase: ilvC.
4) (R)-2,3-Dihydroxy-3-methylbutanoate <=> 3-Methyl-2-oxobutanoic acid. (R)-2,3-Dihydroxy-3-methylbutanoate <=> 3-Methyl-2-oxobutanoic acid + H2O (R04441, EC 4.2.1.9). Catalysed by dihydroxy-acid dehydratase: DT104_35141, ilvD (DT104_39221).
5) 3-Methyl-2-oxobutanoic acid <=> L-Valine. L-Valine + 2-Oxoglutarate <=> 3-Methyl-2-oxobutanoic acid + L-Glutamate (R01214, EC 2.6.1.42). Catalysed by branched-chain amino acid aminotransferase: ilvE (DT104_39211).
6) New starting compound: 2-Oxobutanoate <=> (S)-2-Aceto-2-hydroxybutanoate. Pyruvate + 2-Oxobutanoate <=> (S)-2-Aceto-2-hydroxybutanoate + CO2 (R08648, EC 2.2.1.6). Catalysed by acetolactate synthase I/II/III large subunit: ilvI, ilvB, ilvG; acetolactate synthase I/III small subunit: ilvH, ilvN; acetolactate synthase II small subunit: ilvM.
7) (S)-2-Aceto-2-hydroxybutanoate <=> (R)-3-Hydroxy-3-methyl-2-oxopentanoate (R05069, EC 1.1.1.86). Catalysed by ketol-acid reductoisomerase: ilvC.
8) (R)-3-Hydroxy-3-methyl-2-oxopentanoate => (R)-2,3-Dihydroxy-3-methylpentanoate. (R)-2,3-Dihydroxy-3-methylpentanoate + NADP+ <=> (R)-3-Hydroxy-3-methyl-2-oxopentanoate + NADPH + H+ (R05068, EC 1.1.1.86). Catalysed by ketol-acid reductoisomerase: ilvC.
9) (R)-2,3-Dihydroxy-3-methylpentanoate <=> (S)-3-Methyl-2-oxopentanoic acid. (R)-2,3-Dihydroxy-3-methylpentanoate <=> (S)-3-Methyl-2-oxopentanoic acid + H2O (R05070, EC 4.2.1.9). Catalysed by dihydroxy-acid dehydratase: DT104_35141, ilvD.
10) (S)-3-Methyl-2-oxopentanoic acid <=> L-Isoleucine. L-Isoleucine + 2-Oxoglutarate <=> (S)-3-Methyl-2-oxopentanoic acid + L-Glutamate (R02199, EC 2.6.1.42). Catalysed by branched-chain amino acid aminotransferase: ilvE.

Heme biosynthesis, plants and bacteria, glutamate => heme (module M00121, complete in this genome):
1) L-Glutamate <=> L-Glutamyl-tRNA(Glu). tRNA(Glu) + L-Glutamate + ATP <=> L-Glutamyl-tRNA(Glu) + Diphosphate + AMP (R05578, EC 6.1.1.17). Catalysed by glutamyl-tRNA synthetase: gltX (DT104_24711).
2) L-Glutamyl-tRNA(Glu) <=> (S)-4-Amino-5-oxopentanoate. L-Glutamyl-tRNA(Glu) + NADPH + H+ <=> (S)-4-Amino-5-oxopentanoate + tRNA(Glu) + NADP+ (R04109, EC 1.2.1.70). Catalysed by glutamyl-tRNA reductase: hemA (DT104_17451).
3) (S)-4-Amino-5-oxopentanoate <=> 5-Aminolevulinate. 5-Aminolevulinate <=> (S)-4-Amino-5-oxopentanoate (R02272, EC 5.4.3.8). Catalysed by glutamate-1-semialdehyde 2,1-aminomutase: hemL (DT104_02071).
4) 5-Aminolevulinate <=> Porphobilinogen. 2 5-Aminolevulinate <=> Porphobilinogen + 2 H2O (R00036, EC 4.2.1.24). Catalysed by porphobilinogen synthase: hemB (DT104_04161).
5) Porphobilinogen <=> Hydroxymethylbilane. 4 Porphobilinogen + H2O <=> Hydroxymethylbilane + 4 Ammonia (R00084, EC 2.5.1.61). Catalysed by hydroxymethylbilane synthase: hemC (DT104_39521).
6) Hydroxymethylbilane <=> Uroporphyrinogen III. Hydroxymethylbilane <=> Uroporphyrinogen III + H2O (R03165, EC 4.2.1.75). Catalysed by uroporphyrinogen-III synthase: hemD (DT104_39511).
7) Uroporphyrinogen III <=> Coproporphyrinogen III. Uroporphyrinogen III <=> Coproporphyrinogen III + 4 CO2 (R03197, EC 4.1.1.37). Catalysed by uroporphyrinogen decarboxylase: hemE (DT104_41641).
8) Coproporphyrinogen III <=> Protoporphyrinogen IX. Coproporphyrinogen III + Oxygen <=> Protoporphyrinogen IX + 2 CO2 + 2 H2O (R03220, EC 1.3.3.3). Catalysed by coproporphyrinogen III oxidase: hemF (DT104_25041). Alternatively: Coproporphyrinogen III + 2 S-Adenosyl-L-methionine <=> Protoporphyrinogen IX + 2 CO2 + 2 L-Methionine + 2 5'-Deoxyadenosine (R06895, EC 1.3.98.3). Catalysed by oxygen-independent coproporphyrinogen III oxidase: hemN (DT104_40111), DT104_40191.
9) Protoporphyrinogen IX <=> Protoporphyrin. Protoporphyrinogen IX + 3 Quinone <=> Protoporphyrin + 3 Hydroquinone (R09489, EC 1.3.5.3). Catalysed by menaquinone-dependent protoporphyrinogen oxidase: hemG (DT104_40001).
10) Protoporphyrin <=> Heme. Protoporphyrin + Fe2+ <=> Heme + 2 H+ (R00310, EC 4.98.1.1). Catalysed by protoporphyrin/coproporphyrin ferrochelatase: hemH (DT104_05321).

Histidine biosynthesis, PRPP => histidine (module M00026, complete in this genome):
1) 5-Phospho-alpha-D-ribose 1-diphosphate <=> 1-(5-Phospho-D-ribosyl)-ATP. 1-(5-Phospho-D-ribosyl)-ATP + Diphosphate <=> ATP + 5-Phospho-alpha-D-ribose 1-diphosphate (R01071, EC 2.4.2.17). Catalysed by ATP phosphoribosyltransferase: hisG (DT104_21291).
2) 1-(5-Phospho-D-ribosyl)-ATP <=> Phosphoribosyl-AMP. 1-(5-Phospho-D-ribosyl)-ATP + H2O <=> Phosphoribosyl-AMP + Diphosphate (R04035, EC 3.6.1.31). Catalysed by phosphoribosyl-AMP cyclohydrolase / phosphoribosyl-ATP pyrophosphohydrolase: hisI (DT104_21361).
3) Phosphoribosyl-AMP <=> 5-(5-Phospho-D-ribosylaminoformimino)-1-(5-phosphoribosyl)-imidazole-4-carboxamide. Phosphoribosyl-AMP + H2O <=> 5-(5-Phospho-D-ribosylaminoformimino)-1-(5-phosphoribosyl)-imidazole-4-carboxamide (R04037, EC 3.5.4.19). Catalysed by phosphoribosyl-AMP cyclohydrolase / phosphoribosyl-ATP pyrophosphohydrolase: hisI.
4) 5-(5-Phospho-D-ribosylaminoformimino)-1-(5-phosphoribosyl)-imidazole-4-carboxamide <=> N-(5'-Phospho-D-1'-ribulosylformimino)-5-amino-1-(5''-phospho-D-ribosyl)-4-imidazolecarboxamide (R04640, EC 5.3.1.16). Catalysed by phosphoribosylformimino-5-aminoimidazole carboxamide ribotide isomerase: hisA (DT104_21341).
5) N-(5'-Phospho-D-1'-ribulosylformimino)-5-amino-1-(5''-phospho-D-ribosyl)-4-imidazolecarboxamide <=> D-erythro-1-(Imidazol-4-yl)glycerol 3-phosphate. N-(5'-Phospho-D-1'-ribulosylformimino)-5-amino-1-(5''-phospho-D-ribosyl)-4-imidazolecarboxamide + L-Glutamine <=> D-erythro-1-(Imidazol-4-yl)glycerol 3-phosphate + 1-(5'-Phosphoribosyl)-5-amino-4-imidazolecarboxamide + L-Glutamate (R04558, EC 4.3.2.10). Catalysed by imidazole glycerol-phosphate synthase subunit HisF: hisF (DT104_21351); imidazole glycerol-phosphate synthase subunit HisH: hisH (DT104_21331).
6) D-erythro-1-(Imidazol-4-yl)glycerol 3-phosphate <=> 3-(Imidazol-4-yl)-2-oxopropyl phosphate. D-erythro-1-(Imidazol-4-yl)glycerol 3-phosphate <=> 3-(Imidazol-4-yl)-2-oxopropyl phosphate + H2O (R03457, EC 4.2.1.19). Catalysed by imidazoleglycerol-phosphate dehydratase / histidinol-phosphatase: hisB (DT104_21321).
7) 3-(Imidazol-4-yl)-2-oxopropyl phosphate <=> L-Histidinol phosphate. L-Histidinol phosphate + 2-Oxoglutarate <=> 3-(Imidazol-4-yl)-2-oxopropyl phosphate + L-Glutamate (R03243, EC 2.6.1.9). Catalysed by histidinol-phosphate aminotransferase: hisC (DT104_21311).
8) L-Histidinol phosphate <=> L-Histidinol. L-Histidinol phosphate + H2O <=> L-Histidinol + Orthophosphate (R03013, EC 3.1.3.15). Catalysed by imidazoleglycerol-phosphate dehydratase / histidinol-phosphatase: hisB.
9) L-Histidinol <=> L-Histidinal. L-Histidinol + NAD+ <=> L-Histidinal + NADH + H+ (R03012, EC 1.1.1.23). Catalysed by histidinol dehydrogenase: hisD (DT104_21301).
10) L-Histidinal <=> L-Histidine. L-Histidinal + H2O + NAD+ <=> L-Histidine + NADH + H+ (R01163, EC 1.1.1.23). Catalysed by histidinol dehydrogenase: hisD.

KDO2-lipid A biosynthesis, Raetz pathway, LpxL-LpxM type (module M00060, complete in this genome):
1) UDP-N-acetyl-alpha-D-glucosamine <=> UDP-3-O-(3-hydroxytetradecanoyl)-N-acetylglucosamine. (3R)-3-Hydroxytetradecanoyl-[acyl-carrier protein] + UDP-N-acetyl-alpha-D-glucosamine <=> Acyl-carrier protein + UDP-3-O-(3-hydroxytetradecanoyl)-N-acetylglucosamine (R04567, EC 2.3.1.129). Catalysed by UDP-N-acetylglucosamine acyltransferase: lpxA (DT104_02331).
2) UDP-3-O-(3-hydroxytetradecanoyl)-N-acetylglucosamine <=> UDP-3-O-(3-hydroxytetradecanoyl)-D-glucosamine. UDP-3-O-(3-hydroxytetradecanoyl)-N-acetylglucosamine + H2O <=> UDP-3-O-(3-hydroxytetradecanoyl)-D-glucosamine + Acetate (R04587, EC 3.5.1.108). Catalysed by UDP-3-O-[3-hydroxymyristoyl] N-acetylglucosamine deacetylase: lpxC (DT104_01391).
3) UDP-3-O-(3-hydroxytetradecanoyl)-D-glucosamine <=> UDP-2,3-bis(3-hydroxytetradecanoyl)glucosamine. UDP-3-O-(3-hydroxytetradecanoyl)-D-glucosamine + (3R)-3-Hydroxytetradecanoyl-[acyl-carrier protein] <=> UDP-2,3-bis(3-hydroxytetradecanoyl)glucosamine + Acyl-carrier protein (R04550, EC 2.3.1.191). Catalysed by UDP-3-O-[3-hydroxymyristoyl] glucosamine N-acyltransferase: lpxD (DT104_02311).
4) UDP-2,3-bis(3-hydroxytetradecanoyl)glucosamine <=> Lipid X. UDP-2,3-bis(3-hydroxytetradecanoyl)glucosamine + H2O <=> UMP + Lipid X (R04549, EC 3.6.1.54). Catalysed by UDP-2,3-diacylglucosamine hydrolase: ybbF (DT104_05661).
5) UDP-2,3-bis(3-hydroxytetradecanoyl)glucosamine + Lipid X <=> Lipid A disaccharide. UDP-2,3-bis(3-hydroxytetradecanoyl)glucosamine + Lipid X <=> UDP + Lipid A disaccharide (R04606, EC 2.4.1.182). Catalysed by lipid-A-disaccharide synthase: lpxB (DT104_02341).
6) Lipid A disaccharide <=> 2,3,2'3'-Tetrakis(3-hydroxytetradecanoyl)-D-glucosaminyl-1,6-beta-D-glucosamine 1,4'-bisphosphate. ATP + Lipid A disaccharide <=> ADP + 2,3,2'3'-Tetrakis(3-hydroxytetradecanoyl)-D-glucosaminyl-1,6-beta-D-glucosamine 1,4'-bisphosphate (R04657, EC 2.7.1.130). Catalysed by tetraacyldisaccharide 4'-kinase: lpxK (DT104_09591).
7) 2,3,2'3'-Tetrakis(3-hydroxytetradecanoyl)-D-glucosaminyl-1,6-beta-D-glucosamine 1,4'-bisphosphate <=> 3-Deoxy-D-manno-octulosonyl-lipid IV(A). 2,3,2'3'-Tetrakis(3-hydroxytetradecanoyl)-D-glucosaminyl-1,6-beta-D-glucosamine 1,4'-bisphosphate + CMP-3-deoxy-D-manno-octulosonate <=> 3-Deoxy-D-manno-octulosonyl-lipid IV(A) + CMP (R04658, EC 2.4.99.12). Catalysed by 3-deoxy-D-manno-octulosonic-acid transferase: kdtA (DT104_37081).
8) 3-Deoxy-D-manno-octulosonyl-lipid IV(A) <=> KDO2-lipid IVA. 3-Deoxy-D-manno-octulosonyl-lipid IV(A) + CMP-3-deoxy-D-manno-octulosonate <=> KDO2-lipid IVA + CMP (R05074, EC 2.4.99.13). Catalysed by 3-deoxy-D-manno-octulosonic-acid transferase: kdtA.
9) KDO2-lipid IVA <=> Lauroyl-KDO2-lipid IV(A). Dodecanoyl-[acyl-carrier protein] + KDO2-lipid IVA <=> Lauroyl-KDO2-lipid IV(A) + Acyl-carrier protein (R05146, EC 2.3.1.241). Catalysed by Kdo2-lipid IVA lauroyltransferase/acyltransferase: htrB (DT104_11341).
10) Lauroyl-KDO2-lipid IV(A) <=> KDO2-lipid A. Tetradecanoyl-[acp] + Lauroyl-KDO2-lipid IV(A) <=> KDO2-lipid A + Acyl-carrier protein (R05075, EC 2.3.1.243). Catalysed by lauroyl-Kdo2-lipid IVA myristoyltransferase: msbB (DT104_19041).

Glycolysis (Embden-Meyerhof pathway), glucose => pyruvate (module M00001, complete in this genome):
1) alpha-D-Glucose <=> alpha-D-Glucose 6-phosphate. ATP + alpha-D-Glucose <=> ADP + alpha-D-Glucose 6-phosphate (R01786, EC 2.7.1.2). Catalysed by glucokinase: glk (DT104_24611).
2) alpha-D-Glucose 6-phosphate <=> D-Fructose 6-phosphate. Reaction R13199 (pgi, DT104_27591), as in step 9 of module M00004.
3) D-Fructose 6-phosphate <=> D-Fructose 1,6-bisphosphate. ATP + D-Fructose 6-phosphate <=> ADP + D-Fructose 1,6-bisphosphate (R00756, EC 2.7.1.11). Catalysed by 6-phosphofructokinase 1: pfkA (DT104_40711); 6-phosphofructokinase 2: pfkB (DT104_13031).
4) D-Fructose 1,6-bisphosphate <=> Glycerone phosphate + D-Glyceraldehyde 3-phosphate (R01068, EC 4.1.2.13). Catalysed by fructose-bisphosphate aldolase, class II: fba (DT104_30651); fructose-bisphosphate aldolase, class I: fbaB (DT104_22001).
5) Glycerone phosphate <=> D-Glyceraldehyde 3-phosphate. D-Glyceraldehyde 3-phosphate <=> Glycerone phosphate (R01015, EC 5.3.1.1). Catalysed by triosephosphate isomerase (TIM): tpiA (DT104_40901).
6) D-Glyceraldehyde 3-phosphate <=> 3-Phospho-D-glyceroyl phosphate. D-Glyceraldehyde 3-phosphate + Orthophosphate + NAD+ <=> 3-Phospho-D-glyceroyl phosphate + NADH + H+ (R01061, EC 1.2.1.12). Catalysed by glyceraldehyde 3-phosphate dehydrogenase (phosphorylating): gapA (DT104_12661).
7) 3-Phospho-D-glyceroyl phosphate <=> 3-Phospho-D-glycerate. ATP + 3-Phospho-D-glycerate <=> ADP + 3-Phospho-D-glyceroyl phosphate (R01512, EC 2.7.2.3). Catalysed by phosphoglycerate kinase: pgk (DT104_30661).
8) 3-Phospho-D-glycerate <=> 2-Phospho-D-glycerate. 2-Phospho-D-glycerate <=> 3-Phospho-D-glycerate (R01518, EC 5.4.2.11, 5.4.2.12). Catalysed by 2,3-bisphosphoglycerate-dependent phosphoglycerate mutase: gpmA (DT104_07881); 2,3-bisphosphoglycerate-independent phosphoglycerate mutase: DT104_36871; 2,3-bisphosphoglycerate-dependent phosphoglycerate mutase: gpmB (DT104_45721).
9) 2-Phospho-D-glycerate <=> Phosphoenolpyruvate. 2-Phospho-D-glycerate <=> Phosphoenolpyruvate + H2O (R00658, EC 4.2.1.11). Catalysed by enolase 1/2/3: eno (DT104_29501).
10) Phosphoenolpyruvate <=> Pyruvate. ATP + Pyruvate <=> ADP + Phosphoenolpyruvate (R00200, EC 2.7.1.40). Catalysed by pyruvate kinase: pykF (DT104_13551), pykA (DT104_19031).

Lysine biosynthesis, succinyl-DAP pathway, aspartate => lysine (module M00016, complete in this genome):
1) L-Aspartate <=> 4-Phospho-L-aspartate. ATP + L-Aspartate <=> ADP + 4-Phospho-L-aspartate (R00480, EC 2.7.2.4). Catalysed by aspartate kinase: lysC (DT104_42141); bifunctional aspartokinase / homoserine dehydrogenase 1: thrA (DT104_00011); bifunctional aspartokinase / homoserine dehydrogenase 2: metL (DT104_41101).
2) 4-Phospho-L-aspartate <=> L-Aspartate 4-semialdehyde. L-Aspartate 4-semialdehyde + Orthophosphate + NADP+ <=> 4-Phospho-L-aspartate + NADPH + H+ (R02291, EC 1.2.1.11). Catalysed by aspartate-semialdehyde dehydrogenase: asd (DT104_35221).
3) L-Aspartate 4-semialdehyde <=> (2S,4S)-4-Hydroxy-2,3,4,5-tetrahydrodipicolinate. L-Aspartate 4-semialdehyde + Pyruvate <=> (2S,4S)-4-Hydroxy-2,3,4,5-tetrahydrodipicolinate + H2O (R10147, EC 4.3.3.7). Catalysed by 4-hydroxy-tetrahydrodipicolinate synthase: dapA (DT104_25411).
4) (2S,4S)-4-Hydroxy-2,3,4,5-tetrahydrodipicolinate <=> 2,3,4,5-Tetrahydrodipicolinate. 2,3,4,5-Tetrahydrodipicolinate + NAD+ + H2O <=> (2S,4S)-4-Hydroxy-2,3,4,5-tetrahydrodipicolinate + NADH + H+ (R04198, EC 1.17.1.8). Catalysed by 4-hydroxy-tetrahydrodipicolinate reductase: dapB (DT104_00641). Alternatively: 2,3,4,5-Tetrahydrodipicolinate + NADP+ + H2O <=> (2S,4S)-4-Hydroxy-2,3,4,5-tetrahydrodipicolinate + NADPH + H+ (R04199, EC 1.17.1.8). Catalysed by 4-hydroxy-tetrahydrodipicolinate reductase: dapB.
5) 2,3,4,5-Tetrahydrodipicolinate <=> N-Succinyl-2-L-amino-6-oxoheptanedioate. Succinyl-CoA + 2,3,4,5-Tetrahydrodipicolinate + H2O <=> CoA + N-Succinyl-2-L-amino-6-oxoheptanedioate (R04365, EC 2.3.1.117). Catalysed by 2,3,4,5-tetrahydropyridine-2,6-dicarboxylate N-succinyltransferase: dapD (DT104_02181).
6) N-Succinyl-2-L-amino-6-oxoheptanedioate <=> N-Succinyl-LL-2,6-diaminoheptanedioate. N-Succinyl-LL-2,6-diaminoheptanedioate + 2-Oxoglutarate <=> N-Succinyl-2-L-amino-6-oxoheptanedioate + L-Glutamate (R04475, EC 2.6.1.17). Catalysed by acetylornithine/N-succinyldiaminopimelate aminotransferase: argD (DT104_34531).
7) N-Succinyl-LL-2,6-diaminoheptanedioate <=> LL-2,6-Diaminoheptanedioate. N-Succinyl-LL-2,6-diaminoheptanedioate + H2O <=> Succinate + LL-2,6-Diaminoheptanedioate (R02734, EC 3.5.1.18). Catalysed by succinyl-diaminopimelate desuccinylase: dapE (DT104_25361).
8) LL-2,6-Diaminoheptanedioate <=> meso-2,6-Diaminoheptanedioate (R02735, EC 5.1.1.7). Catalysed by diaminopimelate epimerase: dapF (DT104_39611).
9) meso-2,6-Diaminoheptanedioate <=> L-Lysine. meso-2,6-Diaminoheptanedioate <=> L-Lysine + CO2 (R00451, EC 4.1.1.20). Catalysed by diaminopimelate decarboxylase: lysA (DT104_30101).

Methionine biosynthesis, aspartate => homoserine => methionine (module M00017, complete in this genome):
1) L-Aspartate <=> 4-Phospho-L-aspartate. Reaction R00480 (lysC, thrA, metL), as in step 1 of module M00016.
2) 4-Phospho-L-aspartate <=> L-Aspartate 4-semialdehyde. Reaction R02291 (asd), as in step 2 of module M00016.
3) L-Aspartate 4-semialdehyde <=> L-Homoserine. L-Homoserine + NAD+ <=> L-Aspartate 4-semialdehyde + NADH + H+ (R01773, EC 1.1.1.3). Catalysed by bifunctional aspartokinase / homoserine dehydrogenase 1: thrA; bifunctional aspartokinase / homoserine dehydrogenase 2: metL. Alternatively: L-Homoserine + NADP+ <=> L-Aspartate 4-semialdehyde + NADPH + H+ (R01775, EC 1.1.1.3). Catalysed by bifunctional aspartokinase / homoserine dehydrogenase 1: thrA; bifunctional aspartokinase / homoserine dehydrogenase 2: metL.
4) L-Homoserine <=> O-Succinyl-L-homoserine. Succinyl-CoA + L-Homoserine <=> CoA + O-Succinyl-L-homoserine (R01777, EC 2.3.1.46). Catalysed by homoserine O-succinyltransferase/O-acetyltransferase: metA (DT104_41751).
5) O-Succinyl-L-homoserine <=> L-Cystathionine. O-Succinyl-L-homoserine + L-Cysteine <=> L-Cystathionine + Succinate (R03260, EC 2.5.1.48). Catalysed by cystathionine gamma-synthase: metB (DT104_41091).
6) From the product of step 3: L-Homoserine <=> O-Phospho-L-homoserine. ATP + L-Homoserine <=> ADP + O-Phospho-L-homoserine (R01771, EC 2.7.1.39). Catalysed by homoserine kinase: thrB (DT104_00021).
7) O-Phospho-L-homoserine <=> L-Cystathionine. Reaction R13363. No gene is listed for this step.
8) L-Cystathionine <=> L-Homocysteine. L-Cystathionine + H2O <=> L-Homocysteine + Ammonia + Pyruvate (R01286, EC 4.4.1.13). Catalysed by cysteine-S-conjugate beta-lyase: metC (DT104_31571); cysteine-S-conjugate beta-lyase: DT104_15271.
9) L-Homocysteine <=> L-Methionine. 5-Methyltetrahydrofolate + L-Homocysteine <=> Tetrahydrofolate + L-Methionine (R00946, EC 2.1.1.13). Catalysed by 5-methyltetrahydrofolate--homocysteine methyltransferase: metH (DT104_41811). Alternatively: 5-Methyltetrahydropteroyltri-L-glutamate + L-Homocysteine <=> Tetrahydropteroyltri-L-glutamate + L-Methionine (R04405, EC 2.1.1.14). Catalysed by 5-methyltetrahydropteroyltriglutamate--homocysteine methyltransferase: metE (DT104_39791).

Cobalamin biosynthesis, cobyrinate a,c-diamide => cobalamin (module M00122, complete in this genome):
1) Cob(II)yrinate a,c diamide <=> Adenosyl cobyrinate a,c diamide. 2 ATP + 2 Cob(II)yrinate a,c diamide + [Reduced NADPH---hemoprotein reductase] <=> 2 Triphosphate + 2 Adenosyl cobyrinate a,c diamide + [Oxidized NADPH---hemoprotein reductase] (R12184, EC 2.5.1.17). Catalysed by cob(I)alamin adenosyltransferase: btuR (DT104_16891).
2) Adenosyl cobyrinate a,c diamide <=> Adenosyl cobyrinate hexaamide. Adenosyl cobyrinate a,c diamide + 4 L-Glutamine + 4 ATP + 4 H2O <=> Adenosyl cobyrinate hexaamide + 4 L-Glutamate + 4 Orthophosphate + 4 ADP (R05225, EC 6.3.5.10). Catalysed by adenosylcobyric acid synthase: cbiP (DT104_20771).
3) Adenosyl cobyrinate hexaamide <=> Adenosyl cobinamide. ATP + Adenosyl cobyrinate hexaamide + (R)-1-Aminopropan-2-ol <=> ADP + Orthophosphate + Adenosyl cobinamide (R07302, EC 6.3.1.10). Catalysed by adenosylcobinamide-phosphate synthase: cbiB (DT104_20921).
4) Adenosyl cobinamide <=> Adenosyl cobinamide phosphate. Adenosyl cobinamide + ATP <=> Adenosyl cobinamide phosphate + ADP (R05221, EC 2.7.1.156). Catalysed by adenosylcobinamide kinase / adenosylcobinamide-phosphate guanylyltransferase: cobU (DT104_20761). Alternatively: Adenosyl cobinamide + GTP <=> Adenosyl cobinamide phosphate + GDP (R06558, EC 2.7.1.156). Catalysed by adenosylcobinamide kinase / adenosylcobinamide-phosphate guanylyltransferase: cobU.
* Alternative to steps 3-4: Adenosyl cobyrinate hexaamide <=> Adenosyl cobinamide phosphate. Adenosyl cobyrinate hexaamide + D-1-Aminopropan-2-ol O-phosphate + ATP <=> Adenosyl cobinamide phosphate + ADP + Orthophosphate (R06529, EC 6.3.1.10). Catalysed by adenosylcobinamide-phosphate synthase: cbiB.
5) Adenosyl cobinamide phosphate <=> Adenosine-GDP-cobinamide. Adenosyl cobinamide phosphate + GTP <=> Adenosine-GDP-cobinamide + Diphosphate (R05222, EC 2.7.7.62). Catalysed by adenosylcobinamide kinase / adenosylcobinamide-phosphate guanylyltransferase: cobU.
6) New starting compound: Dimethylbenzimidazole <=> N1-(5-Phospho-alpha-D-ribosyl)-5,6-dimethylbenzimidazole. Nicotinate D-ribonucleotide + Dimethylbenzimidazole <=> Nicotinate + N1-(5-Phospho-alpha-D-ribosyl)-5,6-dimethylbenzimidazole + H+ (R04148, EC 2.4.2.21). Catalysed by nicotinate-nucleotide--dimethylbenzimidazole phosphoribosyltransferase: cobT (DT104_20741).
7) N1-(5-Phospho-alpha-D-ribosyl)-5,6-dimethylbenzimidazole <=> alpha-Ribazole. N1-(5-Phospho-alpha-D-ribosyl)-5,6-dimethylbenzimidazole + H2O <=> alpha-Ribazole + Orthophosphate (R04594, EC 3.1.3.73). Catalysed by alpha-ribazole phosphatase: cobC (DT104_06721).
8) Adenosine-GDP-cobinamide + alpha-Ribazole <=> Cobamide coenzyme. Cobamide coenzyme + GMP <=> Adenosine-GDP-cobinamide + alpha-Ribazole (R05223, EC 2.7.8.26). Catalysed by adenosylcobinamide-GDP ribazoletransferase: cobS (DT104_20751).

Pimeloyl-ACP biosynthesis, BioC-BioH pathway, malonyl-ACP => pimeloyl-ACP (module M00572, complete in this genome):
1) Malonyl-[acyl-carrier protein] <=> Malonyl-[acp] methyl ester. S-Adenosyl-L-methionine + Malonyl-[acyl-carrier protein] <=> S-Adenosyl-L-homocysteine + Malonyl-[acp] methyl ester (R09543, EC 2.1.1.197). Catalysed by malonyl-CoA O-methyltransferase: bioC (DT104_08121).
2) Malonyl-[acp] methyl ester <=> 3-Ketoglutaryl-[acp] methyl ester. Malonyl-[acp] methyl ester + Malonyl-[acyl-carrier protein] <=> 3-Ketoglutaryl-[acp] methyl ester + CO2 + Acyl-carrier protein (R10115, EC 2.3.1.179, 2.3.1.41). Catalysed by 3-oxoacyl-[acyl-carrier-protein] synthase I: fabB; 3-oxoacyl-[acyl-carrier-protein] synthase II: fabF.
3) 3-Ketoglutaryl-[acp] methyl ester <=> 3-Hydroxyglutaryl-[acp] methyl ester. 3-Ketoglutaryl-[acp] methyl ester + NADPH + H+ <=> 3-Hydroxyglutaryl-[acp] methyl ester + NADP+ (R10116, EC 1.1.1.100). Catalysed by 3-oxoacyl-[acyl-carrier protein] reductase: fabG.
4) 3-Hydroxyglutaryl-[acp] methyl ester <=> Enoylglutaryl-[acp] methyl ester. 3-Hydroxyglutaryl-[acp] methyl ester <=> Enoylglutaryl-[acp] methyl ester + H2O (R10117, EC 4.2.1.59). Catalysed by 3-hydroxyacyl-[acyl-carrier-protein] dehydratase: fabZ.
5) Enoylglutaryl-[acp] methyl ester <=> Glutaryl-[acp] methyl ester. Enoylglutaryl-[acp] methyl ester + NADPH + H+ <=> Glutaryl-[acp] methyl ester + NADP+ (R10118, EC 1.3.1.10). Catalysed by enoyl-[acyl-carrier protein] reductase I: fabI.
6) Glutaryl-[acp] methyl ester <=> 3-Ketopimeloyl-[acp] methyl ester. Glutaryl-[acp] methyl ester + Malonyl-[acyl-carrier protein] <=> 3-Ketopimeloyl-[acp] methyl ester + CO2 + Acyl-carrier protein (R10119, EC 2.3.1.179, 2.3.1.41). Catalysed by 3-oxoacyl-[acyl-carrier-protein] synthase I: fabB; 3-oxoacyl-[acyl-carrier-protein] synthase II: fabF.
7) 3-Ketopimeloyl-[acp] methyl ester <=> 3-Hydroxypimeloyl-[acp] methyl ester. 3-Ketopimeloyl-[acp] methyl ester + NADPH + H+ <=> 3-Hydroxypimeloyl-[acp] methyl ester + NADP+ (R10120, EC 1.1.1.100). Catalysed by 3-oxoacyl-[acyl-carrier protein] reductase: fabG.
8) 3-Hydroxypimeloyl-[acp] methyl ester <=> Enoylpimeloyl-[acp] methyl ester. 3-Hydroxypimeloyl-[acp] methyl ester <=> Enoylpimeloyl-[acp] methyl ester + H2O (R10121, EC 4.2.1.59). Catalysed by 3-hydroxyacyl-[acyl-carrier-protein] dehydratase: fabZ.
9) Enoylpimeloyl-[acp] methyl ester <=> Pimeloyl-[acyl-carrier protein] methyl ester. Enoylpimeloyl-[acp] methyl ester + NADPH + H+ <=> Pimeloyl-[acyl-carrier protein] methyl ester + NADP+ (R10122, EC 1.3.1.10). Catalysed by enoyl-[acyl-carrier protein] reductase I: fabI.
10) Pimeloyl-[acyl-carrier protein] methyl ester <=> Pimeloyl-[acyl-carrier protein]. Pimeloyl-[acyl-carrier protein] methyl ester + H2O <=> Pimeloyl-[acyl-carrier protein] + Methanol (R09725, EC 3.1.1.85). Catalysed by pimeloyl-[acyl-carrier protein] methyl ester esterase: bioH (DT104_34931).
